Organism: Bos taurus
Category: Metabolite Pathway / Metabolic
Propagated by homology from SMP0026847

Summary:
A triglyceride (TG, triacylglycerol, TAG, or triacylglyceride) is an ester derived from glycerol and three fatty acids. Triglycerides are the main constituents of body fat in humans and other animals, as well as vegetable fat. They are also present in the blood to enable the bidirectional transference of adipose fat and blood glucose from the liver, and are a major component of human skin oils. (Wikipedia) De novo biosynthesis of triglycerides is also known as the phosphatidic acid pathway, and it is mainly associated with the liver and adipose tissue. All membrane-localized enzymes are coloured dark green in the image. First, dihydroxyacetone phosphate (or glycerone phosphate) from glycolysis is used by the cytosolic enzyme glycerol-3-phosphate dehydrogenase [NAD(+)] to synthesize sn-glycerol 3-phosphate. Second, the mitochondrial outer membrane enzyme glycerol-3-phosphate acyltransferase esterifies an acyl-group to the sn-1 position of sn-glycerol 3-phosphate to form 1-acyl-sn-glycerol 3-phosphate (lysophosphatidic acid or LPA). The next three steps are localized to the endoplasmic reticulum membrane. The enzyme 1-acyl-sn-glycerol-3-phosphate acyltransferase converts LPA into phosphatidic acid (1,2-diacyl-sn-glycerol 3-phosphate) by esterifying an acyl-group to the sn-2 position of the glycerol backbone. Next, magnesium-dependent phosphatidate phosphatase catalyzes the conversion of phosphatidic acid into diacylglycerol. Last, the enzyme diacylglycerol O-acyltransferase synthesizes triacylglycerol from diacylglycerol and a fatty acyl-CoA.

Proteins:
Glycerol-3-phosphate dehydrogenase [NAD(+)], cytoplasmic (GPD1, Q5EA88)

Metabolites:
Coenzyme A; Decanoyl-CoA; DG(10:0/14:0/0:0); Dihydroxyacetone phosphate; Glycerol 3-phosphate; Hydrogen Ion; LysoPA(10:0/0:0); NAD; NADH; Octanoyl-CoA; PA(10:0/14:0); Phosphate; Tetradecanoyl-CoA ; TG(10:0/14:0/8:0); Water

Reactions among these elements:
1. Dihydroxyacetone phosphate + NADH => Glycerol 3-phosphate + NAD; catalysed by Glycerol-3-phosphate dehydrogenase [NAD(+)], cytoplasmic (GPD1)
2. Decanoyl-CoA + Glycerol 3-phosphate => Coenzyme A + LysoPA(10:0/0:0); catalysed by Glycerol-3-phosphate acyltransferase (GNPAT), glycerol-3-phosphate acyltransferase
3. LysoPA(10:0/0:0) + Tetradecanoyl-CoA  => Coenzyme A + PA(10:0/14:0); catalysed by 1-Acyl-sn-glycerol-3-phosphate acyltransferase (AGPAT1)
4. PA(10:0/14:0) + Water => DG(10:0/14:0/0:0) + Phosphate; catalysed by Phosphatidate phosphatase
5. DG(10:0/14:0/0:0) + Octanoyl-CoA => TG(10:0/14:0/8:0) + Coenzyme A; catalysed by Diacylglycerol O-acyltransferase

References:
PMID 16305752, PMID 16276094, PMID 11860120, PMID 19393038, PMID 11827942, PMID 12077321

Pathway: De Novo Triacylglycerol Biosynthesis TG(10:0/14:0/8:0) (SMP0158665)